Path2Models BMID000000142217: Ubiquinone and other terpenoid-quinone biosynthesis
Organism: Bifidobacterium animalis subsp. animalis (strain ATCC 25527 / DSM 20104 / JCM 1190 / R101-8)
5 reactions and 4 genes.
The model assigns no subsystems; reactions are grouped by the KEGG pathway of their KEGG reaction, so a group may be only a fragment of its pathway. Arrows are two-way because the pipeline did not curate directions.

1. 2-polyprenylphenol,NADPH:oxygen oxidoreductase (6-hydroxylating)
   H2O + NADP(+) + 2-Polyprenyl-6-hydroxyphenol <-> H(+) + dioxygen + 2-Polyprenylphenol + NADPH  (intracellular)
   Genes: BANAN_01040
   KEGG R08768

2. R04987, EC 1.14.13.-
   3-(all-trans-octaprenyl)benzene-1,2-diol + H2O + NADP(+) <-> H(+) + 2-octaprenylphenol + dioxygen + NADPH  (intracellular)
   Genes: BANAN_01040
   KEGG R04987

3. all-trans-polyprenyl diphosphate:1,4-dihydroxy-2-naphthoate polyprenyltransferase, EC 2.5.1.74
   1,4-dihydroxy-2-naphthoate + all-trans-Octaprenyl diphosphate <-> diphosphate(3-) + CO(2) + 2-Demethylmenaquinone  (intracellular)
   Genes: BANAN_02320
   KEGG R05617

4. R06858, EC 2.5.1.-
   1,4-dihydroxy-2-naphthoate + Phytyl diphosphate <-> diphosphate(3-) + CO(2) + demethylphylloquinone  (intracellular)
   Genes: BANAN_02320
   KEGG R06858

5. L-tyrosine:2-oxoglutarate aminotransferase, EC 2.6.1.1, 2.6.1.5, 2.6.1.57, 2.6.1.9
   2-oxoglutarate + L-tyrosine zwitterion <-> 3-(4-hydroxyphenyl)pyruvate + L-glutamate  (intracellular)
   Genes: BANAN_01325 or BANAN_05980
   KEGG R00734